output_orthofinder_from_sf301 (PaulineGHG/aucomana): 4-hydroxyphenylacetate degradation
Organism: an organism or community that the file does not name
7 reactions and 8 genes.

1. 4-hydroxyphenylacetate 3-monooxygenase large chain (RXN-8505)
   (4-hydroxyphenyl)acetate + dioxygen + FADH2 -> H+ + (3,4-dihydroxyphenyl)acetate + H2O + FAD  (cytosol)
   Genes: EcHS_A4576

2. homoprotocatechuate dyoxygenase (1.13.11.15-RXN)
   dioxygen + (3,4-dihydroxyphenyl)acetate -> H+ + 2-hydroxy-5-carboxymethylmuconate semialdehyde  (cytosol)
   Genes: EcHS_A4582

3. 5-carboxy-2-hydroxymuconate semialdehyde dehydrogenase (CHMS-DEHYDROGENASE-RXN)
   2-hydroxy-5-carboxymethylmuconate semialdehyde + H2O + NAD+ -> 2 H+ + 5-carboxymethyl-2-hydroxymuconate + NADH  (cytosol)
   Genes: EcHS_A4583

4. 5-carboxymethyl-2-hydroxymuconate delta-isomerase (5.3.3.10-RXN)
   5-carboxymethyl-2-hydroxymuconate -> (3E,5R)-5-carboxy-2-oxohept-3-enedioate  (cytosol)
   Genes: EcHS_A4581

5. 5-oxo-1,2,5-tricarboxylic-3-penten acid decarboxilase/isomerase (4.1.1.68-RXN)
   H+ + (3E,5R)-5-carboxy-2-oxohept-3-enedioate -> (4Z)-2-oxohept-4-enedioate + CO2  (cytosol)
   Genes: EcHS_A4584

6. 2-oxo-hept-3-ene-1, 7-dioate hydratase (HYDROXYHEPTA-DIENEDIOATE-HYDROXY-RXN)
   (4Z)-2-oxohept-4-enedioate + H2O -> (4S)-4-hydroxy-2-oxoheptanedioate  (cytosol)
   Genes: EcHS_A4580

7. 2,4-dihydroxyhept-2-ene-1,7-dioic acid aldolase (4-HYDROXY-2-KETOPIMELATE-LYSIS-RXN)
   (4S)-4-hydroxy-2-oxoheptanedioate -> succinate semialdehyde + pyruvate  (cytosol)
   Genes: EcHS_A4579 and EcHS_A2387